Galactose metabolism in an organism or community that the file does not name
Subsystem of B_vulgatus (behzadk/ParaGEM), a genome-scale metabolic model of an organism or community that the file does not name. It holds 4 reactions and 2 genes.
The model file names no subsystems; reactions are grouped by the subsystem or pathway that their identifiers have in BiGG, VMH, KEGG or MetaCyc, so a group may be only a fragment of its pathway.

1. Galactose 1 phosphate uridylyltransferase (GALT), EC 2.7.7.64
   Alpha-D-Galactose 1-phosphate + H+ + UTP ⇌ Diphosphate + UDPgalactose  (cytosol)

2. Raffinose galactohydrolase (RAFGH), EC 3.2.1.22
   H2O + Raffinose → D-Galactose + Sucrose  (cytosol)
   Genes: ABR38442_1

3. Beta-glucuronidase (tryptophanyl) (GLCAASE3)
   H2O + Tryptophanyl-beta-D-glucuronide → D-Glucuronate + H+ + L-Tryptophan  (cytosol)
   Genes: ABR41450_1

4. Glucuronosyltransferase (tryptophanyl) (GLCURT)
   L-Tryptophan + UDP-D-glucuronate ⇌ UDP + Tryptophanyl-beta-D-glucuronide  (cytosol)